Path2Models BMID000000140831: Taurine and hypotaurine metabolism
Organism: Gardnerella vaginalis (strain 409-05)
3 reactions and 5 genes.
The model assigns no subsystems; reactions are grouped by the KEGG pathway of their KEGG reaction, so a group may be only a fragment of its pathway. Arrows are two-way because the pipeline did not curate directions.

1. acetyl-CoA:phosphate acetyltransferase (MNXR4502_i), EC 2.3.1.8
   CoA + acetyl phosphate(2-) <-> acetyl-CoA(4-) + phosphate  (intracellular)
   Genes: HMPREF0424_0624 or MetaCyc_GJPT_625_MONOMER

2. ATP:acetate phosphotransferase (MNXR390_i), EC 2.7.2.1, 2.7.2.15
   acetyl phosphate(2-) + ADP <-> acetate + ATP  (intracellular)
   Genes: HMPREF0424_0623 or MetaCyc_GJPT_624_MONOMER

3. L-Alanine:NAD+ oxidoreductase (deaminating) (MNXR621_i), EC 1.4.1.1
   H2O + L-alanine zwitterion + NAD(+) <-> H(+) + NADH(2-) + NH4(+) + pyruvate  (intracellular)
   Genes: HMPREF0424_1311